A KEGG organism pathway
Organism: Candidozyma auris (Eukaryotes > Fungi > Ascomycetes > Pichiomycetes)
Derived from the reference map by orthology, which does not show that the pathway is active here.

[Reaction sequence 1]
1) Acetyl-[acyl-carrier protein] + Malonyl-[acyl-carrier protein] => Acetoacetyl-[acp]. Acetyl-[acyl-carrier protein] + Malonyl-[acyl-carrier protein] <=> Acetoacetyl-[acp] + CO2 + Acyl-carrier protein (R04355, EC 2.3.1.179, 2.3.1.86). Catalysed by fatty acid synthase subunit alpha, fungi type: CJI96_0004975; 3-oxoacyl-[acyl-carrier-protein] synthase II: CJI96_0004249.
2) Acetoacetyl-[acp] => (3R)-3-Hydroxybutanoyl-[acyl-carrier protein]. (3R)-3-Hydroxybutanoyl-[acyl-carrier protein] + NADP+ <=> Acetoacetyl-[acp] + NADPH + H+ (R04533, EC 1.1.1.100, 2.3.1.86). Catalysed by 3-oxoacyl-[acyl-carrier protein] reductase: CJI96_0002831, CJI96_0005140; fatty acid synthase subunit alpha, fungi type: CJI96_0004975.
3) (3R)-3-Hydroxybutanoyl-[acyl-carrier protein] => But-2-enoyl-[acyl-carrier protein]. (3R)-3-Hydroxybutanoyl-[acyl-carrier protein] <=> But-2-enoyl-[acyl-carrier protein] + H2O (R04428, EC 2.3.1.86, 4.2.1.-). Catalysed by fatty acid synthase subunit beta, fungi type: CJI96_0001346; 3-hydroxyacyl-thioester dehydratase, fungi type: CJI96_0001261.
4) But-2-enoyl-[acyl-carrier protein] => Butyryl-[acp]. Butyryl-[acp] + NADP+ <=> But-2-enoyl-[acyl-carrier protein] + NADPH + H+ (R04430, EC 2.3.1.86, 1.3.1.-). Catalysed by fatty acid synthase subunit beta, fungi type: CJI96_0001346; mitochondrial enoyl-[acyl-carrier protein] reductase / trans-2-enoyl-CoA reductase: CJI96_0003817.
5) Butyryl-[acp] + Malonyl-[acyl-carrier protein] => 3-Oxohexanoyl-[acp]. Butyryl-[acp] + Malonyl-[acyl-carrier protein] <=> 3-Oxohexanoyl-[acp] + CO2 + Acyl-carrier protein (R04952, EC 2.3.1.179, 2.3.1.86). Catalysed by fatty acid synthase subunit alpha, fungi type: CJI96_0004975; 3-oxoacyl-[acyl-carrier-protein] synthase II: CJI96_0004249.
6) 3-Oxohexanoyl-[acp] => (3R)-3-Hydroxyhexanoyl-[acyl-carrier protein]. (3R)-3-Hydroxyhexanoyl-[acyl-carrier protein] + NADP+ <=> 3-Oxohexanoyl-[acp] + NADPH + H+ (R04953, EC 1.1.1.100, 2.3.1.86). Catalysed by 3-oxoacyl-[acyl-carrier protein] reductase: CJI96_0002831, CJI96_0005140; fatty acid synthase subunit alpha, fungi type: CJI96_0004975.
7) (3R)-3-Hydroxyhexanoyl-[acyl-carrier protein] => trans-Hex-2-enoyl-[acp]. (3R)-3-Hydroxyhexanoyl-[acyl-carrier protein] <=> trans-Hex-2-enoyl-[acp] + H2O (R04954, EC 2.3.1.86, 4.2.1.-). Catalysed by fatty acid synthase subunit beta, fungi type: CJI96_0001346; 3-hydroxyacyl-thioester dehydratase, fungi type: CJI96_0001261.
8) trans-Hex-2-enoyl-[acp] => Hexanoyl-[acp]. Hexanoyl-[acp] + NADP+ <=> trans-Hex-2-enoyl-[acp] + NADPH + H+ (R04956, EC 2.3.1.86, 1.3.1.-). Catalysed by fatty acid synthase subunit beta, fungi type: CJI96_0001346; mitochondrial enoyl-[acyl-carrier protein] reductase / trans-2-enoyl-CoA reductase: CJI96_0003817.
9) Hexanoyl-[acp] + Malonyl-[acyl-carrier protein] => 3-Oxooctanoyl-[acp]. Hexanoyl-[acp] + Malonyl-[acyl-carrier protein] <=> 3-Oxooctanoyl-[acp] + CO2 + Acyl-carrier protein (R04957, EC 2.3.1.179, 2.3.1.86). Catalysed by fatty acid synthase subunit alpha, fungi type: CJI96_0004975; 3-oxoacyl-[acyl-carrier-protein] synthase II: CJI96_0004249.
10) 3-Oxooctanoyl-[acp] => (3R)-3-Hydroxyoctanoyl-[acyl-carrier protein]. (3R)-3-Hydroxyoctanoyl-[acyl-carrier protein] + NADP+ <=> 3-Oxooctanoyl-[acp] + NADPH + H+ (R04536, EC 1.1.1.100, 2.3.1.86). Catalysed by 3-oxoacyl-[acyl-carrier protein] reductase: CJI96_0002831, CJI96_0005140; fatty acid synthase subunit alpha, fungi type: CJI96_0004975.
11) (3R)-3-Hydroxyoctanoyl-[acyl-carrier protein] => trans-Oct-2-enoyl-[acp]. (3R)-3-Hydroxyoctanoyl-[acyl-carrier protein] <=> trans-Oct-2-enoyl-[acp] + H2O (R04537, EC 2.3.1.86, 4.2.1.-). Catalysed by fatty acid synthase subunit beta, fungi type: CJI96_0001346; 3-hydroxyacyl-thioester dehydratase, fungi type: CJI96_0001261.
12) trans-Oct-2-enoyl-[acp] => Octanoyl-[acp]. Octanoyl-[acp] + NADP+ <=> trans-Oct-2-enoyl-[acp] + NADPH + H+ (R04959, EC 2.3.1.86, 1.3.1.-). Catalysed by fatty acid synthase subunit beta, fungi type: CJI96_0001346; mitochondrial enoyl-[acyl-carrier protein] reductase / trans-2-enoyl-CoA reductase: CJI96_0003817.
13) Octanoyl-[acp] + Malonyl-[acyl-carrier protein] => 3-Oxodecanoyl-[acp]. Octanoyl-[acp] + Malonyl-[acyl-carrier protein] <=> 3-Oxodecanoyl-[acp] + CO2 + Acyl-carrier protein (R04960, EC 2.3.1.179, 2.3.1.86). Catalysed by fatty acid synthase subunit alpha, fungi type: CJI96_0004975; 3-oxoacyl-[acyl-carrier-protein] synthase II: CJI96_0004249.
14) 3-Oxodecanoyl-[acp] => (3R)-3-Hydroxydecanoyl-[acyl-carrier protein]. (3R)-3-Hydroxydecanoyl-[acyl-carrier protein] + NADP+ <=> 3-Oxodecanoyl-[acp] + NADPH (R04534, EC 1.1.1.100, 2.3.1.86). Catalysed by 3-oxoacyl-[acyl-carrier protein] reductase: CJI96_0002831, CJI96_0005140; fatty acid synthase subunit alpha, fungi type: CJI96_0004975.
15) (3R)-3-Hydroxydecanoyl-[acyl-carrier protein] => trans-Dec-2-enoyl-[acp]. (3R)-3-Hydroxydecanoyl-[acyl-carrier protein] <=> trans-Dec-2-enoyl-[acp] + H2O (R04535, EC 2.3.1.86, 4.2.1.-). Catalysed by fatty acid synthase subunit beta, fungi type: CJI96_0001346; 3-hydroxyacyl-thioester dehydratase, fungi type: CJI96_0001261.
16) trans-Dec-2-enoyl-[acp] => Decanoyl-[acp]. Decanoyl-[acp] + NADP+ <=> trans-Dec-2-enoyl-[acp] + NADPH + H+ (R04962, EC 2.3.1.86, 1.3.1.-). Catalysed by fatty acid synthase subunit beta, fungi type: CJI96_0001346; mitochondrial enoyl-[acyl-carrier protein] reductase / trans-2-enoyl-CoA reductase: CJI96_0003817.
17) Decanoyl-[acp] + Malonyl-[acyl-carrier protein] => 3-Oxododecanoyl-[acp]. Decanoyl-[acp] + Malonyl-[acyl-carrier protein] <=> 3-Oxododecanoyl-[acp] + CO2 + Acyl-carrier protein (R04963, EC 2.3.1.179, 2.3.1.86). Catalysed by fatty acid synthase subunit alpha, fungi type: CJI96_0004975; 3-oxoacyl-[acyl-carrier-protein] synthase II: CJI96_0004249.
18) 3-Oxododecanoyl-[acp] => (3R)-3-Hydroxydodecanoyl-[acyl-carrier protein]. (3R)-3-Hydroxydodecanoyl-[acyl-carrier protein] + NADP+ <=> 3-Oxododecanoyl-[acp] + NADPH + H+ (R04964, EC 1.1.1.100, 2.3.1.86). Catalysed by 3-oxoacyl-[acyl-carrier protein] reductase: CJI96_0002831, CJI96_0005140; fatty acid synthase subunit alpha, fungi type: CJI96_0004975.
19) (3R)-3-Hydroxydodecanoyl-[acyl-carrier protein] => trans-Dodec-2-enoyl-[acp]. (3R)-3-Hydroxydodecanoyl-[acyl-carrier protein] <=> trans-Dodec-2-enoyl-[acp] + H2O (R04965, EC 2.3.1.86, 4.2.1.-). Catalysed by fatty acid synthase subunit beta, fungi type: CJI96_0001346; 3-hydroxyacyl-thioester dehydratase, fungi type: CJI96_0001261.
20) trans-Dodec-2-enoyl-[acp] => Dodecanoyl-[acyl-carrier protein]. Dodecanoyl-[acyl-carrier protein] + NADP+ <=> trans-Dodec-2-enoyl-[acp] + NADPH + H+ (R04725, EC 2.3.1.86, 1.3.1.-). Catalysed by fatty acid synthase subunit beta, fungi type: CJI96_0001346; mitochondrial enoyl-[acyl-carrier protein] reductase / trans-2-enoyl-CoA reductase: CJI96_0003817.
21) Dodecanoyl-[acyl-carrier protein] + Malonyl-[acyl-carrier protein] => 3-Oxotetradecanoyl-[acp]. Dodecanoyl-[acyl-carrier protein] + Malonyl-[acyl-carrier protein] <=> 3-Oxotetradecanoyl-[acp] + CO2 + Acyl-carrier protein (R04726, EC 2.3.1.179, 2.3.1.86). Catalysed by fatty acid synthase subunit alpha, fungi type: CJI96_0004975; 3-oxoacyl-[acyl-carrier-protein] synthase II: CJI96_0004249.
22) 3-Oxotetradecanoyl-[acp] => (3R)-3-Hydroxytetradecanoyl-[acyl-carrier protein]. (3R)-3-Hydroxytetradecanoyl-[acyl-carrier protein] + NADP+ <=> 3-Oxotetradecanoyl-[acp] + NADPH + H+ (R04566, EC 1.1.1.100, 2.3.1.86). Catalysed by 3-oxoacyl-[acyl-carrier protein] reductase: CJI96_0002831, CJI96_0005140; fatty acid synthase subunit alpha, fungi type: CJI96_0004975.
23) (3R)-3-Hydroxytetradecanoyl-[acyl-carrier protein] => trans-Tetradec-2-enoyl-[acp]. (3R)-3-Hydroxytetradecanoyl-[acyl-carrier protein] <=> trans-Tetradec-2-enoyl-[acp] + H2O (R04568, EC 2.3.1.86, 4.2.1.-). Catalysed by fatty acid synthase subunit beta, fungi type: CJI96_0001346; 3-hydroxyacyl-thioester dehydratase, fungi type: CJI96_0001261.
24) trans-Tetradec-2-enoyl-[acp] => Tetradecanoyl-[acp]. Tetradecanoyl-[acp] + NADP+ <=> trans-Tetradec-2-enoyl-[acp] + NADPH + H+ (R04967, EC 2.3.1.86, 1.3.1.-). Catalysed by fatty acid synthase subunit beta, fungi type: CJI96_0001346; mitochondrial enoyl-[acyl-carrier protein] reductase / trans-2-enoyl-CoA reductase: CJI96_0003817.
25) Tetradecanoyl-[acp] + Malonyl-[acyl-carrier protein] => 3-Oxohexadecanoyl-[acp]. Tetradecanoyl-[acp] + Malonyl-[acyl-carrier protein] <=> 3-Oxohexadecanoyl-[acp] + CO2 + Acyl-carrier protein (R04968, EC 2.3.1.179, 2.3.1.86). Catalysed by fatty acid synthase subunit alpha, fungi type: CJI96_0004975; 3-oxoacyl-[acyl-carrier-protein] synthase II: CJI96_0004249.
26) 3-Oxohexadecanoyl-[acp] => (3R)-3-Hydroxypalmitoyl-[acyl-carrier protein]. (3R)-3-Hydroxypalmitoyl-[acyl-carrier protein] + NADP+ <=> 3-Oxohexadecanoyl-[acp] + NADPH + H+ (R04543, EC 1.1.1.100, 2.3.1.86). Catalysed by 3-oxoacyl-[acyl-carrier protein] reductase: CJI96_0002831, CJI96_0005140; fatty acid synthase subunit alpha, fungi type: CJI96_0004975.
27) (3R)-3-Hydroxypalmitoyl-[acyl-carrier protein] => trans-Hexadec-2-enoyl-[acp]. (3R)-3-Hydroxypalmitoyl-[acyl-carrier protein] <=> trans-Hexadec-2-enoyl-[acp] + H2O (R04544, EC 2.3.1.86, 4.2.1.-). Catalysed by fatty acid synthase subunit beta, fungi type: CJI96_0001346; 3-hydroxyacyl-thioester dehydratase, fungi type: CJI96_0001261.
28) trans-Hexadec-2-enoyl-[acp] => Hexadecanoyl-[acp]. Hexadecanoyl-[acp] + NADP+ <=> trans-Hexadec-2-enoyl-[acp] + NADPH + H+ (R04970, EC 2.3.1.86, 1.3.1.-). Catalysed by fatty acid synthase subunit beta, fungi type: CJI96_0001346; mitochondrial enoyl-[acyl-carrier protein] reductase / trans-2-enoyl-CoA reductase: CJI96_0003817.

[Reaction sequence 2]
1) Acetyl-CoA => Malonyl-CoA. ATP + Acetyl-CoA + HCO3- <=> ADP + Orthophosphate + Malonyl-CoA (R00742, EC 6.4.1.2). Catalysed by acetyl-CoA carboxylase / biotin carboxylase 1: CJI96_0001405.
2) Malonyl-CoA => Malonyl-[acyl-carrier protein]. Malonyl-CoA + Acyl-carrier protein <=> CoA + Malonyl-[acyl-carrier protein] (R01626, EC 2.3.1.39, 2.3.1.86). Catalysed by [acyl-carrier-protein] S-malonyltransferase: CJI96_0003911; fatty acid synthase subunit beta, fungi type: CJI96_0001346.
3) From the substrate of step 1: Acetyl-CoA => Acetyl-[acyl-carrier protein]. Acetyl-CoA + Acyl-carrier protein <=> CoA + Acetyl-[acyl-carrier protein] (R01624, EC 2.3.1.86). Catalysed by fatty acid synthase subunit beta, fungi type: CJI96_0001346.
4) Acetyl-[acyl-carrier protein] + Malonyl-[acyl-carrier protein] => Acetoacetyl-[acp]. Reaction R04355 (CJI96_0004975, CJI96_0004249), as in step 1 of reaction sequence 1.

[Reaction sequence 3 (genes listed for only part of it)]
1) Palmitoyl-CoA => trans-Hexadec-2-enoyl-CoA. Palmitoyl-CoA + FAD <=> trans-Hexadec-2-enoyl-CoA + FADH2 (R01279, EC 1.3.3.6, 1.3.8.7). Catalysed by acyl-CoA oxidase: CJI96_0000202, CJI96_0000203, CJI96_0002161; acyl-CoA dehydrogenase: CJI96_0004494.
2) trans-Hexadec-2-enoyl-CoA <=> (S)-3-Hydroxyhexadecanoyl-CoA. Reaction R04738. No gene is listed for this step.
3) (S)-3-Hydroxyhexadecanoyl-CoA <=> 3-Oxopalmitoyl-CoA. Reaction R04737. No gene is listed for this step.
4) 3-Oxopalmitoyl-CoA <=> Tetradecanoyl-CoA + Acetyl-CoA. Tetradecanoyl-CoA + Acetyl-CoA <=> CoA + 3-Oxopalmitoyl-CoA (R03991, EC 2.3.1.16). Catalysed by acetyl-CoA acyltransferase 1: CJI96_0003648.
5) Tetradecanoyl-CoA => trans-Tetradec-2-enoyl-CoA. Tetradecanoyl-CoA + FAD <=> trans-Tetradec-2-enoyl-CoA + FADH2 (R03990, EC 1.3.3.6, 1.3.8.7). Catalysed by acyl-CoA oxidase: CJI96_0000202, CJI96_0000203, CJI96_0002161; acyl-CoA dehydrogenase: CJI96_0004494.
6) trans-Tetradec-2-enoyl-CoA <=> (S)-3-Hydroxytetradecanoyl-CoA. Reaction R04740. No gene is listed for this step.
7) (S)-3-Hydroxytetradecanoyl-CoA <=> 3-Oxotetradecanoyl-CoA. Reaction R04739. No gene is listed for this step.
8) 3-Oxotetradecanoyl-CoA <=> Lauroyl-CoA + Acetyl-CoA. Lauroyl-CoA + Acetyl-CoA <=> CoA + 3-Oxotetradecanoyl-CoA (R03858, EC 2.3.1.16). Catalysed by acetyl-CoA acyltransferase 1: CJI96_0003648.
9) Lauroyl-CoA => 2-trans-Dodecenoyl-CoA. Lauroyl-CoA + FAD <=> 2-trans-Dodecenoyl-CoA + FADH2 (R03857, EC 1.3.3.6, 1.3.8.7). Catalysed by acyl-CoA oxidase: CJI96_0000202, CJI96_0000203, CJI96_0002161; acyl-CoA dehydrogenase: CJI96_0004494.
10) 2-trans-Dodecenoyl-CoA <=> (S)-3-Hydroxydodecanoyl-CoA. Reaction R04170. No gene is listed for this step.
11) (S)-3-Hydroxydodecanoyl-CoA <=> 3-Oxododecanoyl-CoA. Reaction R04741. No gene is listed for this step.
12) 3-Oxododecanoyl-CoA <=> Decanoyl-CoA + Acetyl-CoA. Decanoyl-CoA + Acetyl-CoA <=> CoA + 3-Oxododecanoyl-CoA (R04742, EC 2.3.1.16). Catalysed by acetyl-CoA acyltransferase 1: CJI96_0003648.
13) Decanoyl-CoA => trans-Dec-2-enoyl-CoA. Decanoyl-CoA + FAD <=> trans-Dec-2-enoyl-CoA + FADH2 (R04754, EC 1.3.3.6, 1.3.8.7). Catalysed by acyl-CoA oxidase: CJI96_0000202, CJI96_0000203, CJI96_0002161; acyl-CoA dehydrogenase: CJI96_0004494.
14) trans-Dec-2-enoyl-CoA <=> (S)-Hydroxydecanoyl-CoA. Reaction R04744. No gene is listed for this step.
15) (S)-Hydroxydecanoyl-CoA <=> 3-Oxodecanoyl-CoA. Reaction R04743. No gene is listed for this step.
16) 3-Oxodecanoyl-CoA <=> Octanoyl-CoA + Acetyl-CoA. Octanoyl-CoA + Acetyl-CoA <=> CoA + 3-Oxodecanoyl-CoA (R03778, EC 2.3.1.16). Catalysed by acetyl-CoA acyltransferase 1: CJI96_0003648.
17) Octanoyl-CoA => trans-Oct-2-enoyl-CoA. Octanoyl-CoA + FAD <=> trans-Oct-2-enoyl-CoA + FADH2 (R03777, EC 1.3.3.6, 1.3.8.7). Catalysed by acyl-CoA oxidase: CJI96_0000202, CJI96_0000203, CJI96_0002161; acyl-CoA dehydrogenase: CJI96_0004494.
18) trans-Oct-2-enoyl-CoA <=> (S)-3-Hydroxyoctanoyl-CoA. Reaction R04746. No gene is listed for this step.
19) (S)-3-Hydroxyoctanoyl-CoA <=> 3-Oxooctanoyl-CoA. Reaction R04745. No gene is listed for this step.
20) 3-Oxooctanoyl-CoA <=> Hexanoyl-CoA + Acetyl-CoA. Hexanoyl-CoA + Acetyl-CoA <=> CoA + 3-Oxooctanoyl-CoA (R04747, EC 2.3.1.16). Catalysed by acetyl-CoA acyltransferase 1: CJI96_0003648.
21) Hexanoyl-CoA => trans-Hex-2-enoyl-CoA. Hexanoyl-CoA + FAD <=> trans-Hex-2-enoyl-CoA + FADH2 (R04751, EC 1.3.3.6, 1.3.8.7). Catalysed by acyl-CoA oxidase: CJI96_0000202, CJI96_0000203, CJI96_0002161; acyl-CoA dehydrogenase: CJI96_0004494.
22) trans-Hex-2-enoyl-CoA <=> (S)-Hydroxyhexanoyl-CoA. Reaction R04749. No gene is listed for this step.
23) (S)-Hydroxyhexanoyl-CoA <=> 3-Oxohexanoyl-CoA. Reaction R04748. No gene is listed for this step.
24) 3-Oxohexanoyl-CoA <=> Butanoyl-CoA + Acetyl-CoA. Acetyl-CoA + Butanoyl-CoA <=> CoA + 3-Oxohexanoyl-CoA (R01177, EC 2.3.1.16, 2.3.1.9). Catalysed by acetyl-CoA C-acetyltransferase: CJI96_0002263; acetyl-CoA acyltransferase 1: CJI96_0003648.
25) Butanoyl-CoA <=> Crotonoyl-CoA. Butanoyl-CoA + FAD <=> FADH2 + Crotonoyl-CoA (R01175, EC 1.3.3.6, 1.3.8.7). Catalysed by acyl-CoA oxidase: CJI96_0000202, CJI96_0000203, CJI96_0002161; acyl-CoA dehydrogenase: CJI96_0004494.
26) Crotonoyl-CoA <=> (S)-3-Hydroxybutanoyl-CoA. Reaction R03026. No gene is listed for this step.
27) (S)-3-Hydroxybutanoyl-CoA <=> Acetoacetyl-CoA. Reaction R01975. No gene is listed for this step.
28) Acetoacetyl-CoA <=> Acetyl-CoA. 2 Acetyl-CoA <=> CoA + Acetoacetyl-CoA (R00238, EC 2.3.1.16, 2.3.1.9). Catalysed by acetyl-CoA C-acetyltransferase: CJI96_0002263; acetyl-CoA acyltransferase 1: CJI96_0003648.

[Reaction sequence 4 (genes listed for only part of it)]
1) (6Z,9Z,12Z,15Z,18Z,21Z)-Tetracosahexaenoyl-CoA => (2E,6Z,9Z,12Z,15Z,18Z,21Z)-Tetracosaheptaenoyl-CoA. (6Z,9Z,12Z,15Z,18Z,21Z)-Tetracosahexaenoyl-CoA + Oxygen <=> (2E,6Z,9Z,12Z,15Z,18Z,21Z)-Tetracosaheptaenoyl-CoA + Hydrogen peroxide (R07934, EC 1.3.3.6). Catalysed by acyl-CoA oxidase: CJI96_0000202, CJI96_0000203, CJI96_0002161.
2) (2E,6Z,9Z,12Z,15Z,18Z,21Z)-Tetracosaheptaenoyl-CoA => (3R,6Z,9Z,12Z,15Z,18Z,21Z)-3-Hydroxytetracosahexaenoyl-CoA. Reaction R07935. No gene is listed for this step.
3) (3R,6Z,9Z,12Z,15Z,18Z,21Z)-3-Hydroxytetracosahexaenoyl-CoA => (6Z,9Z,12Z,15Z,18Z,21Z)-3-Oxotetracosahexaenoyl-CoA. Reaction R07936. No gene is listed for this step.
4) (6Z,9Z,12Z,15Z,18Z,21Z)-3-Oxotetracosahexaenoyl-CoA => (4Z,7Z,10Z,13Z,16Z,19Z)-Docosahexaenoyl-CoA. (4Z,7Z,10Z,13Z,16Z,19Z)-Docosahexaenoyl-CoA + Acetyl-CoA <=> CoA + (6Z,9Z,12Z,15Z,18Z,21Z)-3-Oxotetracosahexaenoyl-CoA (R07937, EC 2.3.1.16). Catalysed by acetyl-CoA acyltransferase 1: CJI96_0003648.
5) New starting compound: (6Z,9Z,12Z,15Z,18Z)-Tetracosapentaenoyl-CoA => (2E,6Z,9Z,12Z,15Z,18Z)-Tetracosahexaenoyl-CoA. (6Z,9Z,12Z,15Z,18Z)-Tetracosapentaenoyl-CoA + Oxygen <=> (2E,6Z,9Z,12Z,15Z,18Z)-Tetracosahexaenoyl-CoA + Hydrogen peroxide (R07950, EC 1.3.3.6). Catalysed by acyl-CoA oxidase: CJI96_0000202, CJI96_0000203, CJI96_0002161.
6) (2E,6Z,9Z,12Z,15Z,18Z)-Tetracosahexaenoyl-CoA => (3R,6Z,9Z,12Z,15Z,18Z)-3-Hydroxytetracosapentaenoyl-CoA. Reaction R07951. No gene is listed for this step.
7) (3R,6Z,9Z,12Z,15Z,18Z)-3-Hydroxytetracosapentaenoyl-CoA => (6Z,9Z,12Z,15Z,18Z)-3-Oxotetracosapentaenoyl-CoA. Reaction R07952. No gene is listed for this step.
8) (6Z,9Z,12Z,15Z,18Z)-3-Oxotetracosapentaenoyl-CoA => (4Z,7Z,10Z,13Z,16Z)-Docosapentaenoyl-CoA. (4Z,7Z,10Z,13Z,16Z)-Docosapentaenoyl-CoA + Acetyl-CoA <=> CoA + (6Z,9Z,12Z,15Z,18Z)-3-Oxotetracosapentaenoyl-CoA (R07953, EC 2.3.1.16). Catalysed by acetyl-CoA acyltransferase 1: CJI96_0003648.

[Further reactions]
* trans-Hex-2-enoyl-CoA => Hexanoyl-CoA. trans-Hex-2-enoyl-CoA + NADPH + H+ <=> Hexanoyl-CoA + NADP+ (R06985, EC 1.3.1.38). Catalysed by mitochondrial enoyl-[acyl-carrier protein] reductase / trans-2-enoyl-CoA reductase: CJI96_0003817.
* trans-Oct-2-enoyl-CoA => Octanoyl-CoA. Octanoyl-CoA + NADP+ <=> trans-Oct-2-enoyl-CoA + NADPH + H+ (R03776, EC 1.3.1.38). Catalysed by mitochondrial enoyl-[acyl-carrier protein] reductase / trans-2-enoyl-CoA reductase: CJI96_0003817.
* trans-Dec-2-enoyl-CoA => Decanoyl-CoA. Decanoyl-CoA + NADP+ <=> trans-Dec-2-enoyl-CoA + NADPH + H+ (R04753, EC 1.3.1.38). Catalysed by mitochondrial enoyl-[acyl-carrier protein] reductase / trans-2-enoyl-CoA reductase: CJI96_0003817.
* 2-trans-Dodecenoyl-CoA => Lauroyl-CoA. Lauroyl-CoA + NADP+ <=> 2-trans-Dodecenoyl-CoA + NADPH + H+ (R03856, EC 1.3.1.38). Catalysed by mitochondrial enoyl-[acyl-carrier protein] reductase / trans-2-enoyl-CoA reductase: CJI96_0003817.
* trans-Tetradec-2-enoyl-CoA => Tetradecanoyl-CoA. Tetradecanoyl-CoA + NADP+ <=> trans-Tetradec-2-enoyl-CoA + NADPH + H+ (R03989, EC 1.3.1.38). Catalysed by mitochondrial enoyl-[acyl-carrier protein] reductase / trans-2-enoyl-CoA reductase: CJI96_0003817.
* trans-Hexadec-2-enoyl-CoA => Palmitoyl-CoA. Palmitoyl-CoA + NADP+ <=> trans-Hexadec-2-enoyl-CoA + NADPH + H+ (R01278, EC 1.3.1.38). Catalysed by mitochondrial enoyl-[acyl-carrier protein] reductase / trans-2-enoyl-CoA reductase: CJI96_0003817.
* Hexadecanoic acid => Palmitoyl-CoA. ATP + Hexadecanoic acid + CoA <=> AMP + Palmitoyl-CoA + Diphosphate (R01280, EC 6.2.1.3). Catalysed by long-chain-fatty-acid---CoA ligase: CJI96_0000605, CJI96_0000622, CJI96_0002420, CJI96_0003721.
* Hexadecanoyl-[acp] => 3-Oxostearoyl-[acp]. Hexadecanoyl-[acp] + Malonyl-[acyl-carrier protein] <=> 3-Oxostearoyl-[acp] + Acyl-carrier protein + CO2 (R07762, EC 2.3.1.179, 2.3.1.199). Catalysed by 3-oxoacyl-[acyl-carrier-protein] synthase II: CJI96_0004249; fatty acid elongase 2: CJI96_0002538; fatty acid elongase 3: CJI96_0003581.
* 3-Oxostearoyl-[acp] => (3R)-3-Hydroxyoctadecanoyl-[acyl-carrier protein]. 3-Oxostearoyl-[acp] + NADPH + H+ <=> (3R)-3-Hydroxyoctadecanoyl-[acyl-carrier protein] + NADP+ (R07763, EC 1.1.1.100). Catalysed by 3-oxoacyl-[acyl-carrier protein] reductase: CJI96_0002831, CJI96_0005140.
* Hexadecanoyl-[acp] => Palmitoyl-CoA. Hexadecanoyl-[acp] + CoA <=> Palmitoyl-CoA + Acyl-carrier protein (R10700, EC 2.3.1.86). Catalysed by fatty acid synthase subunit beta, fungi type: CJI96_0001346.
* Palmitoyl-CoA => Hexadecanoic acid. Palmitoyl-CoA + H2O <=> CoA + Hexadecanoic acid (R01274, EC 3.1.2.22). Catalysed by palmitoyl-protein thioesterase: CJI96_0001670.
* Palmitoyl-CoA => 3-Oxostearoyl-CoA. Malonyl-CoA + Palmitoyl-CoA <=> 3-Oxostearoyl-CoA + CoA + CO2 (R07758, EC 2.3.1.199). Catalysed by fatty acid elongase 2: CJI96_0002538; fatty acid elongase 3: CJI96_0003581.
* 3-Oxostearoyl-CoA => 3-Hydroxyoctadecanoyl-CoA. 3-Oxostearoyl-CoA + NADPH + H+ <=> 3-Hydroxyoctadecanoyl-CoA + NADP+ (R07759, EC 1.1.1.330). Catalysed by 17beta-estradiol 17-dehydrogenase / very-long-chain 3-oxoacyl-CoA reductase: CJI96_0005054.
* 3-Hydroxyoctadecanoyl-CoA => (2E)-Octadecenoyl-CoA. 3-Hydroxyoctadecanoyl-CoA <=> (2E)-Octadecenoyl-CoA + H2O (R07760, EC 4.2.1.134). Catalysed by very-long-chain (3R)-3-hydroxyacyl-CoA dehydratase: CJI96_0004607, CJI96_0004608.
* (2E)-Octadecenoyl-CoA => Stearoyl-CoA. (2E)-Octadecenoyl-CoA + NADPH + H+ <=> Stearoyl-CoA + NADP+ (R07761, EC 1.3.1.93). Catalysed by very-long-chain enoyl-CoA reductase: CJI96_0000802.
* Links Stearoyl-CoA and Oleoyl-CoA. Stearoyl-CoA + 2 Ferrocytochrome b5 + Oxygen + 2 H+ <=> Oleoyl-CoA + 2 Ferricytochrome b5 + 2 H2O (R02222, EC 1.14.19.1). Catalysed by stearoyl-CoA desaturase (Delta-9 desaturase): CJI96_0002145.
* Links Oleoyl-CoA and Linoleoyl-CoA. Oleoyl-CoA + 2 Ferrocytochrome b5 + Oxygen + 2 H+ <=> Linoleoyl-CoA + 2 Ferricytochrome b5 + 2 H2O (R11043, EC 1.14.19.6). Catalysed by omega-6 fatty acid desaturase / acyl-lipid omega-6 desaturase (Delta-12 desaturase): CJI96_0004561.
* Linoleoyl-CoA => (9Z,12Z,15Z)-Octadecatrienoyl-CoA. Linoleoyl-CoA + 2 Ferrocytochrome b5 + Oxygen + 2 H+ <=> (9Z,12Z,15Z)-Octadecatrienoyl-CoA + 2 Ferricytochrome b5 + 2 H2O (R12205, EC 1.14.19.-). Catalysed by omega-3 fatty acid desaturase (Delta-15 desaturase): CJI96_0005177.

This pathway is Fatty acid metabolism - Candidozyma auris.
KEGG pathway caur01212
Class: Pathway map

[Modules complete in this genome]
* beta-Oxidation, acyl-CoA synthesis (M00086)
* Fatty acid elongation in endoplasmic reticulum (M00415)
* Fatty acid biosynthesis, initiation (M00082)
* Fatty acid biosynthesis, elongation (M00083)
* Fatty acid biosynthesis in mitochondria, fungi (M00874)
